One subsystem of Path2Models BMID000000141740, a genome-scale metabolic model of Catenulispora acidiphila (strain DSM 44928 / NRRL B-24433 / NBRC 102108 / JCM 14897): 7 reactions and 35 genes.
The model assigns no subsystems; reactions are grouped by the KEGG pathway of their KEGG reaction, so a group may be only a fragment of its pathway. Arrows are two-way because the pipeline did not curate directions.

1. L-Glutamine amidohydrolase, EC 1.4.1.13, 1.4.7.1, 3.5.1.2, 3.5.1.38, 4.3.3.6, 6.3.5.4, 6.3.5.5
   H2O + L-glutamine zwitterion <=> NH4(+) + L-glutamate  (intracellular)
   Genes: Caci_7656 or Caci_0557 or Caci_1700 or Caci_1797 or Caci_7410 or MetaCyc_GI6Z_166_MONOMER or MetaCyc_GI6Z_816_MONOMER or MetaCyc_GI6Z_1105_MONOMER or MetaCyc_GI6Z_2375_MONOMER or MetaCyc_GI6Z_2430_MONOMER or MetaCyc_GI6Z_2431_MONOMER or MetaCyc_GI6Z_3568_MONOMER or MetaCyc_GI6Z_3790_MONOMER or MetaCyc_GI6Z_4476_MONOMER or MetaCyc_GI6Z_5738_MONOMER or MetaCyc_GI6Z_6407_MONOMER or MetaCyc_GI6Z_6540_MONOMER or MetaCyc_GI6Z_6869_MONOMER or MetaCyc_GI6Z_6922_MONOMER or MetaCyc_GI6Z_3437_MONOMER or MetaCyc_GI6Z_4280_MONOMER or MetaCyc_GI6Z_5739_MONOMER or MetaCyc_GI6Z_6004_MONOMER or MetaCyc_GI6Z_7040_MONOMER or MetaCyc_GI6Z_7707_MONOMER

2. L-glutamate:NAD+ oxidoreductase (deaminating), EC 1.4.1.2, 1.4.1.3, 1.4.1.4
   H2O + NAD(+) + L-glutamate <=> H(+) + NADH(2-) + NH4(+) + 2-oxoglutarate  (intracellular)
   Genes: Caci_7895 or Caci_5701 or Caci_5702 or MetaCyc_GI6Z_7946_MONOMER

3. L-Glutamate:NADP+ oxidoreductase (deaminating), EC 1.4.1.13, 1.4.1.2, 1.4.1.3, 1.4.1.4
   H2O + NADP(+) + L-glutamate <=> H(+) + NH4(+) + 2-oxoglutarate + NADPH  (intracellular)
   Genes: Caci_5701 or Caci_5702 or Caci_7895 or MetaCyc_GI6Z_5738_MONOMER or MetaCyc_GI6Z_3437_MONOMER

4. D-Glutamine amidohydrolase, EC 3.5.1.2, 3.5.1.35, 3.5.1.38
   NH4(+) + D-glutamate <=> D-glutamine + H2O  (intracellular)
   Genes: Caci_7656

5. glutamate racemase, EC 5.1.1.3
   L-glutamate <=> D-glutamate  (intracellular)
   Genes: Caci_7556 or MetaCyc_GI6Z_7602_MONOMER

6. UDP-N-acetylmuramoyl-L-alanine:D-glutamate ligase(ADP-forming), EC 6.3.2.9
   H(+) + ADP + phosphate + UDP-N-acetylmuramoyl-L-alanyl-D-glutamate(4-) <=> UDP-N-acetylmuramoyl-L-alaninate(3-) + ATP + D-glutamate  (intracellular)
   Genes: Caci_6119 or MetaCyc_GI6Z_6158_MONOMER

7. UDP-N-acetylmuramate:L-alanine ligase (ADP-forming), EC 6.3.2.8
   H(+) + UDP-N-acetylmuramoyl-L-alaninate(3-) + ADP + phosphate <=> ATP + L-alanine zwitterion + UDP-N-acetyl-alpha-D-muramate  (intracellular)
   Genes: Caci_6112 or MetaCyc_GI6Z_6151_MONOMER

Genes: Caci_7895, Caci_5701, Caci_5702, MetaCyc_GI6Z_7946_MONOMER, Caci_7656, Caci_0557, Caci_1700, Caci_1797, Caci_7410, MetaCyc_GI6Z_166_MONOMER, MetaCyc_GI6Z_816_MONOMER, MetaCyc_GI6Z_1105_MONOMER, MetaCyc_GI6Z_2375_MONOMER, MetaCyc_GI6Z_2430_MONOMER, MetaCyc_GI6Z_2431_MONOMER, MetaCyc_GI6Z_3568_MONOMER, MetaCyc_GI6Z_3790_MONOMER, MetaCyc_GI6Z_4476_MONOMER, MetaCyc_GI6Z_5738_MONOMER, MetaCyc_GI6Z_6407_MONOMER, MetaCyc_GI6Z_6540_MONOMER, MetaCyc_GI6Z_6869_MONOMER, MetaCyc_GI6Z_6922_MONOMER, MetaCyc_GI6Z_3437_MONOMER, MetaCyc_GI6Z_4280_MONOMER, MetaCyc_GI6Z_5739_MONOMER, MetaCyc_GI6Z_6004_MONOMER, MetaCyc_GI6Z_7040_MONOMER, MetaCyc_GI6Z_7707_MONOMER, Caci_6112, MetaCyc_GI6Z_6151_MONOMER, Caci_6119, MetaCyc_GI6Z_6158_MONOMER, Caci_7556, MetaCyc_GI6Z_7602_MONOMER

Subsystem: D-Glutamine and D-glutamate metabolism